metaCyc (sthiele/pyasp): Flavonoid biosynthesis
Organism: an organism or community that the file does not name
4 reactions.
The model file names no subsystems; reactions are grouped by the subsystem or pathway that their identifiers have in BiGG, VMH, KEGG or MetaCyc, so a group may be only a fragment of its pathway.

1. leucocyanidin,2-oxoglutarate:oxygen oxidoreductase (RXN-602)
   leucocyanidin: C15H14O7 + 2-oxoglutarate: C5H4O5 + oxygen: O2 ⇌ H+: H + cyanidin: C15H9O6 + succinate: C4H4O4 + CO2: CO2 + 2 H2O: H2O  (CCO-CYTOSOL)

2. malonyl-CoA:4-coumaroyl-CoA malonyltransferase (cyclizing, reducing) (RXN-3142)
   4 H+: H + 4-coumaroyl-CoA: C30H38N7O18P3S + 3 malonyl-CoA: C24H33N7O19P3S + NADPH: C21H26N7O17P3 ⇌ isoliquiritigenin: C15H12O4 + 4 coenzyme A: C21H32N7O16P3S + 3 CO2: CO2 + NADP+: C21H25N7O17P3 + H2O: H2O  (CCO-CYTOSOL)

3. flavonoid,NADPH:oxygen oxidoreductase (3'-hydroxylating) (RXN-7651)
   H+: H + apigenin: C15H9O5 + NADPH: C21H26N7O17P3 + oxygen: O2 ⇌ luteolin: C15H9O6 + NADP+: C21H25N7O17P3 + H2O: H2O  (CCO-CYTOSOL)

4. flavanone lyase (decyclizing) (CHALCONE-ISOMERASE-RXN)
   a chalcone: ⇌ a flavanone:  (CCO-CYTOSOL)